One subsystem of Lactobacillus paracasei subsp. paracasei Lpp125 (Tjmoutinho/Lactobacillus), a genome-scale metabolic model of Lacticaseibacillus paracasei subsp. paracasei Lpp125: 8 reactions and 7 genes.
The model file names no subsystems; reactions are grouped by the subsystem or pathway that their identifiers have in BiGG, VMH, KEGG or MetaCyc, so a group may be only a fragment of its pathway.

1. Acetyl-L,L-diaminopimelate aminotransferase, EC 2.6.1.-
   2-Oxoglutarate + N-acetyl-LL-2,6-diaminopimelate <-> L-Glutamate + L-2-Acetamido-6-oxopimelate  (cytosol)
   Genes: 1256216_._3_._peg_._2470 or 1256216_._3_._peg_._2751

2. Acetyl-CoA:L-2,3,4,5-tetrahydrodipicolinate N2-acetyltransferase, EC 2.3.1.89
   H2O + Acetyl-CoA + tetrahydrodipicolinate <-> CoA + L-2-Acetamido-6-oxopimelate  (cytosol)
   Genes: 1256216_._3_._peg_._3088

3. N6-Acetyl-LL-2,6-diaminoheptanedioate amidohydrolase, EC 3.5.1.47
   H2O + N-acetyl-LL-2,6-diaminopimelate <-> Acetate + LL-2,6-Diaminopimelate  (cytosol)
   Genes: 1256216_._3_._peg_._2999 or 1256216_._3_._peg_._3000

4. LL-2,6-Diaminoheptanedioate 2-epimerase, EC 5.1.1.7
   LL-2,6-Diaminopimelate <-> meso-2,6-Diaminopimelate  (cytosol)
   Genes: 1256216_._3_._peg_._1664

5. meso-2,6-diaminoheptanedioate carboxy-lyase (L-lysine-forming), EC 4.1.1.20
   H+ + meso-2,6-Diaminopimelate <-> CO2 + L-Lysine  (cytosol)
   Genes: 1256216_._3_._peg_._3087

6. UDP-N-acetylmuramoyl-L-alanyl-D-glutamate:(L)-meso-2,6-diaminoheptanedioate gamma-ligase (ADP-forming), EC 6.3.2.13
   ATP + meso-2,6-Diaminopimelate + UDP-N-acetylmuramoyl-L-alanyl-D-glutamate -> ADP + Phosphate + H+ + UDP-N-acetylmuramoyl-L-alanyl-D-gamma-glutamyl-meso-2-6-diaminopimelate  (cytosol)

7. UDP-N-acetylmuramoyl-L-alanyl-D-glutamyl-meso-2,6-diaminoheptanedioate:D-alanyl-D-alanine ligase(ADP-forming), EC 6.3.2.10, 6.3.2.15
   ATP + Ala-Ala + UDP-N-acetylmuramoyl-L-alanyl-D-gamma-glutamyl-meso-2-6-diaminopimelate -> ADP + Phosphate + H+ + UDP-N-acetylmuramoyl-L-alanyl-D-glutamyl-6-carboxy-L-lysyl-D-alanyl- D-alanine  (cytosol)

8. rxn03012, EC 3.5.99.-
   L-2-Amino-6-oxopimelate -> H2O + H+ + tetrahydrodipicolinate  (cytosol)

Genes: 1256216_._3_._peg_._2470, 1256216_._3_._peg_._2751, 1256216_._3_._peg_._3088, 1256216_._3_._peg_._1664, 1256216_._3_._peg_._2999, 1256216_._3_._peg_._3000, 1256216_._3_._peg_._3087

Subsystem: Lysine biosynthesis